Lysine metabolism in Staphylococcus epidermidis NIHLM088
Subsystem of AGORA2 Staphylococcus epidermidis NIHLM088, a genome-scale metabolic model of Staphylococcus epidermidis NIHLM088, version 2.01. It holds 12 reactions and 18 genes.

1. Lysine biosynthesis AAA pathway 2/AcetylCoA to Lysine (ACCOALYS2)
   N2-Acetyl-L-aminoadipyl-delta-phosphate + NADPH -> N2-Acetyl-L-aminoadipate semialdehyde + NADP+ + phosphate  (cytosol)
   Genes: HMPREF9994_RS07830 or WP_002439689.1

2. N2-(D-1-carboxylethyl)-L-lysine:NADP+ oxidoreductase (L-lysine-forming) (CELYSOR)
   H2O + Lysopine + NADP+ <-> H+ + L-lysine + NADPH + Pyruvate  (cytosol)
   Genes: proC [WP_001831307.1] or HMPREF9994_RS07330

3. lysine decarboxylase (LYSDC), EC 4.1.1.18
   H+ + L-lysine -> 1,5-Diaminopentane + CO2  (cytosol)
   Genes: HMPREF9994_RS00635

4. 4-hydroxy-tetrahydrodipicolinate synthase (4HTHDS)
   L-Aspartate 4-semialdehyde + Pyruvate <-> 4-hydroxy-tetrahydrodipicolinate + H2O + H+  (cytosol)
   Genes: 979200.3.717.peg

5. 4-hydroxy-tetrahydrodipicolinate reductase (4HTHDR)
   4-hydroxy-tetrahydrodipicolinate + H+ + NADH <-> H2O + NAD+ + 2,3,4,5-Tetrahydrodipicolinate  (cytosol)
   Genes: 979200.3.718.peg

6. L,L-diaminopimelate aminotransferase (irreversible) (26DAPLLATi)
   L-glutamate + H2O + H+ + 2,3,4,5-Tetrahydrodipicolinate -> LL-2,6-Diaminoheptanedioate + 2-Oxoglutarate  (cytosol)
   Genes: 979200.3.719.peg

7. diaminopimelate epimerase (DAPE), EC 5.1.1.7
   LL-2,6-Diaminoheptanedioate <-> meso-2,6-Diaminoheptanedioate  (cytosol)
   Genes: HMPREF9994_RS07805 or cntK [WP_001830571.1]

8. diaminopimelate decarboxylase (DAPDC), EC 4.1.1.20
   meso-2,6-Diaminoheptanedioate + H+ -> CO2 + L-lysine  (cytosol)
   Genes: 979200.3.1490.peg or 979200.3.998_21.peg

9. Acetyl-L,L-diaminopimelate aminotransferase (ACEDIPIT), EC 2.6.1.-
   2-Oxoglutarate + N6-Acetyl-LL-2,6-diaminoheptanedioate <-> N Acetyl L 2 amino 6 oxopimelate + L-glutamate  (cytosol)
   Genes: 979200.3.2225.peg or 979200.3.720.peg

10. D-2,6-Diaminohexanoic acid 5,6-aminomutase (DAHAM)
   D-lysine <-> 2,5-Diaminohexanoate  (cytosol)
   Genes: EQW00_RS04975 [WP_001830429.1] or hemL [WP_002456470.1]

11. N-acetyl-L,L-diaminopimelate deacetylase irreversible (DAPDAi)
   H2O + N6-Acetyl-LL-2,6-diaminoheptanedioate -> LL-2,6-Diaminoheptanedioate + Acetate  (cytosol)
   Genes: 979200.3.721_18.peg

12. rxn01421 (r0396)
   2-oxoadipate(2-) + NAD+ + Ammonium <-> 2-aminomuconate(2-) + H2O + H+ + NADH  (cytosol)
   Genes: WP_002438089.1

Genes: 979200.3.719.peg, 979200.3.718.peg, 979200.3.717.peg, HMPREF9994_RS07830, WP_002439689.1, 979200.3.2225.peg, 979200.3.720.peg, proC, HMPREF9994_RS07330, EQW00_RS04975, hemL, 979200.3.721_18.peg, 979200.3.1490.peg, 979200.3.998_21.peg, HMPREF9994_RS07805, cntK, HMPREF9994_RS00635, WP_002438089.1